Cofactor and Prosthetic Group Biosynthesis in Escherichia coli str. K-12 substr. MG1655
Subsystem of E. coli iAF1260 (cslavenc/allofbiologyateth), a genome-scale metabolic model of Escherichia coli str. K-12 substr. MG1655. It holds 162 reactions and 139 genes.

1. acyl-carrier protein synthase, EC 2.7.8.7
   apoprotein + CoA → acyl carrier protein + H+ + Adenosine 3',5'-bisphosphate  (cytosol)
   Genes: (acpS) or (acpT)

2. _4-amino-4-deoxychorismate synthase, EC 2.6.1.85
   chorismate + L-Glutamine → 4-amino-4-deoxychorismate + L-Glutamate  (cytosol)
   Genes: (pabA) and (pabB)

3. _4-aminobenzoate synthase, EC 4.1.3.38
   4-amino-4-deoxychorismate → 4-Aminobenzoate + H+ + Pyruvate  (cytosol)
   Genes: pabC

4. dihydropteroate synthase, EC 2.5.1.15
   4-Aminobenzoate + 6-hydroxymethyl-dihydropterin pyrophosphate → Dihydropteroate + Diphosphate  (cytosol)
   Genes: folP

5. dihydrofolate synthase, EC 6.3.2.12
   ATP + Dihydropteroate + L-Glutamate → ADP + 7,8-Dihydrofolate + H+ + Phosphate  (cytosol)
   Genes: folC

6. dihydrofolate reductase, EC 1.5.1.3
   7,8-Dihydrofolate + H+ + NADPH ⇌ NADP+ + 5,6,7,8-Tetrahydrofolate  (cytosol)
   Genes: (folA) or (folM)

7. _1-deoxy-D-xylulose 5-phosphate synthase, EC 2.2.1.7
   Glyceraldehyde 3-phosphate + H+ + Pyruvate → CO2 + 1-deoxy-D-xylulose 5-phosphate  (cytosol)
   Genes: dxs

8. _1-deoxy-D-xylulose reductoisomerase, EC 1.1.1.267
   1-deoxy-D-xylulose 5-phosphate + H+ + NADPH → 2-C-methyl-D-erythritol 4-phosphate + NADP+  (cytosol)
   Genes: dxr

9. _2-C-methyl-D-erythritol 4-phosphate cytidylyltransferase, EC 2.7.7.60
   2-C-methyl-D-erythritol 4-phosphate + CTP + H+ → 4-(cytidine 5'-diphospho)-2-C-methyl-D-erythritol + Diphosphate  (cytosol)
   Genes: ispD

10. _4-(cytidine 5'-diphospho)-2-C-methyl-D-erythritol kinase, EC 2.7.1.148
   4-(cytidine 5'-diphospho)-2-C-methyl-D-erythritol + ATP → 2-phospho-4-(cytidine 5'-diphospho)-2-C-methyl-D-erythritol + ADP + H+  (cytosol)
   Genes: ispE

11. _2-C-methyl-D-erythritol 2,4-cyclodiphosphate synthase, EC 4.6.1.12
   2-phospho-4-(cytidine 5'-diphospho)-2-C-methyl-D-erythritol → 2-C-methyl-D-erythritol 2,4-cyclodiphosphate + CMP  (cytosol)
   Genes: ispF

12. _2C-methyl-D-erythritol 2,4 cyclodiphosphate dehydratase
   2-C-methyl-D-erythritol 2,4-cyclodiphosphate + NADH → 1-hydroxy-2-methyl-2-(E)-butenyl 4-diphosphate + H2O + NAD+  (cytosol)
   Genes: ispG

13. _1-hydroxy-2-methyl-2-(E)-butenyl 4-diphosphate reductase (dmpp), EC 1.17.1.2
   H+ + 1-hydroxy-2-methyl-2-(E)-butenyl 4-diphosphate + NADH → Dimethylallyl diphosphate + H2O + NAD+  (cytosol)
   Genes: ispH

14. dimethylallyltranstransferase, EC 2.5.1.1
   Dimethylallyl diphosphate + Isopentenyl diphosphate → Geranyl diphosphate + Diphosphate  (cytosol)
   Genes: ispA

15. geranyltranstransferase, EC 2.5.1.10
   Geranyl diphosphate + Isopentenyl diphosphate → Farnesyl diphosphate + Diphosphate  (cytosol)
   Genes: ispA

16. Heme O synthase, EC 2.5.1.-
   Farnesyl diphosphate + H2O + Protoheme → Heme O + Diphosphate  (cytosol)
   Genes: cyoE

17. Octaprenyl pyrophosphate synthase, EC 2.5.1.90
   Farnesyl diphosphate + 5 Isopentenyl diphosphate → all-trans-Octaprenyl diphosphate + 5 Diphosphate  (cytosol)
   Genes: ispB

18. _1,4-dihydroxy-2-naphthoate octaprenyltransferase, EC 2.5.1.74
   1,4-Dihydroxy-2-naphthoate + H+ + all-trans-Octaprenyl diphosphate → 2-Demethylmenaquinol 8 + CO2 + Diphosphate  (cytosol)
   Genes: menA

19. S-adenosylmethione:2-demthylmenaquinole methyltransferase (menaquinone 8), EC 2.1.1.163
   2-Demethylmenaquinol 8 + S-Adenosyl-L-methionine → S-Adenosyl-L-homocysteine + H+ + Menaquinol 8  (cytosol)
   Genes: ubiE

20. Hydroxybenzoate octaprenyltransferase, EC 2.5.1.39
   4-Hydroxybenzoate + all-trans-Octaprenyl diphosphate → 3-Octaprenyl-4-hydroxybenzoate + Diphosphate  (cytosol)
   Genes: ubiA

21. Octaprenyl-hydroxybenzoate decarboxylase, EC 4.1.1.98
   3-Octaprenyl-4-hydroxybenzoate + H+ → 2-Octaprenylphenol + CO2  (cytosol)
   Genes: (ubiD) or (ubiX)

22. _2-Octaprenylphenol hydroxylase
   2-Octaprenylphenol + 0.5 O2 → 2-Octaprenyl-6-hydroxyphenol  (cytosol)
   Genes: ubiB

23. _2-octaprenyl-6-hydroxyphenol methylase, EC 2.1.1.222
   2-Octaprenyl-6-hydroxyphenol + S-Adenosyl-L-methionine → 2-Octaprenyl-6-methoxyphenol + S-Adenosyl-L-homocysteine + H+  (cytosol)
   Genes: ubiG

24. _2-octaprenyl-6-methoxyphenol hydroxylase
   2-Octaprenyl-6-methoxyphenol + 0.5 O2 → 2-Octaprenyl-6-methoxy-1,4-benzoquinol  (cytosol)
   Genes: ubiH

25. _2-Octaprenyl-6-methoxy-benzoquinol methylase, EC 2.1.1.201
   2-Octaprenyl-6-methoxy-1,4-benzoquinol + S-Adenosyl-L-methionine → 2-Octaprenyl-3-methyl-6-methoxy- 1,4-benzoquinol + S-Adenosyl-L-homocysteine + H+  (cytosol)
   Genes: ubiE

26. _2-Octaprenyl-3-methyl-6-methoxy-1,4-benzoquinol hydroxylase
   2-Octaprenyl-3-methyl-6-methoxy- 1,4-benzoquinol + 0.5 O2 → 2-Octaprenyl-3-methyl-5-hydroxy-6-methoxy-1,4-benzoquinol  (cytosol)
   Genes: ubiF

27. _3-Dimethylubiquinonol 3-methyltransferase, EC 2.1.1.64
   2-Octaprenyl-3-methyl-5-hydroxy-6-methoxy-1,4-benzoquinol + S-Adenosyl-L-methionine → S-Adenosyl-L-homocysteine + H+ + Ubiquinol-8  (cytosol)
   Genes: ubiG

28. _2-Octaprenyl-3-methyl-6-methoxy-1,4-benzoquinol hydroxylase (anaerobic)
   2-Octaprenyl-3-methyl-6-methoxy- 1,4-benzoquinol + 2 ATP + 3 H2O + NAD+ → 2-Octaprenyl-3-methyl-5-hydroxy-6-methoxy-1,4-benzoquinol + 2 ADP + 3 H+ + NADH + 2 Phosphate  (cytosol)

29. _2-octaprenyl-6-methoxyphenol hydroxylase (anaerobic)
   2-Octaprenyl-6-methoxyphenol + 2 ATP + 3 H2O + NAD+ → 2-Octaprenyl-6-methoxy-1,4-benzoquinol + 2 ADP + 3 H+ + NADH + 2 Phosphate  (cytosol)

30. _2-Octaprenylphenol hydroxylase (anaerobic)
   2-Octaprenylphenol + 2 ATP + 3 H2O + NAD+ → 2-Octaprenyl-6-hydroxyphenol + 2 ADP + 3 H+ + NADH + 2 Phosphate  (cytosol)

31. Undecaprenyl diphosphate synthase, EC 2.5.1, 2.5.1.31, 2.5.1.
   Farnesyl diphosphate + 8 Isopentenyl diphosphate → 8 Diphosphate + Undecaprenyl diphosphate  (cytosol)
   Genes: ispU

32. isopentenyl-diphosphate D-isomerase, EC 5.3.3.2
   Isopentenyl diphosphate ⇌ Dimethylallyl diphosphate  (cytosol)
   Genes: idi

33. _1-hydroxy-2-methyl-2-(E)-butenyl 4-diphosphate reductase (ipdp), EC 1.17.1.2
   H+ + 1-hydroxy-2-methyl-2-(E)-butenyl 4-diphosphate + NADH → H2O + Isopentenyl diphosphate + NAD+  (cytosol)
   Genes: ispH

34. Pyridoxine 5'-phosphate synthase
   1-deoxy-D-xylulose 5-phosphate + NAD+ + O-Phospho-4-hydroxy-L-threonine → CO2 + H+ + 2 H2O + NADH + Pyridoxine 5'-phosphate + Phosphate  (cytosol)
   Genes: pdxJ and pdxA

35. pyridoxine 5'-phosphate oxidase (anaerboic
   NAD+ + Pyridoxine 5'-phosphate → H+ + NADH + Pyridoxal 5'-phosphate  (cytosol)

36. D-alanine transaminase
   D-Alanine + Pyridoxal 5'-phosphate → Pyridoxamine 5'-phosphate + Pyruvate  (cytosol)
   Genes: (glyA) or (ltaE)

37. hypothetical enyme, EC 3.1.3.74
   H2O + Pyridoxamine 5'-phosphate → Phosphate + Pyridoxamine  (cytosol)

38. pyridoxamine kinase, EC 2.7.1.35
   ATP + Pyridoxamine → ADP + H+ + Pyridoxamine 5'-phosphate  (cytosol)
   Genes: pdxK

39. pyridoxamine 5'-phosphate oxidase, EC 1.4.3.5
   H2O + O2 + Pyridoxamine 5'-phosphate → Hydrogen peroxide + Ammonium + Pyridoxal 5'-phosphate  (cytosol)
   Genes: pdxH

40. alanine transaminase
   L-Alanine + Pyridoxal 5'-phosphate → Pyridoxamine 5'-phosphate + Pyruvate  (cytosol)
   Genes: (ltaE) or (glyA)

41. Pyridoxal 5-phosphate phosphatase, EC 3.1.3.74
   H2O + Pyridoxal 5'-phosphate → Phosphate + Pyridoxal  (cytosol)

42. pyridoxal kinase, EC 2.7.1.35
   ATP + Pyridoxal → ADP + H+ + Pyridoxal 5'-phosphate  (cytosol)
   Genes: (pdxK) or (pdxY)

43. pyridoxine 5'-phosphate oxidase, EC 1.4.3.5
   O2 + Pyridoxine 5'-phosphate → Hydrogen peroxide + Pyridoxal 5'-phosphate  (cytosol)
   Genes: pdxH

44. Pyridoxine 5-phosphate phosphatase, EC 3.1.3.74
   H2O + Pyridoxine 5'-phosphate → Phosphate + Pyridoxine  (cytosol)

45. pyridoxine kinase, EC 2.7.1.35
   ATP + Pyridoxine → ADP + H+ + Pyridoxine 5'-phosphate  (cytosol)
   Genes: pdxK

46. thiazole phosphate synthesis
   ATP + L-Cysteine + 1-deoxy-D-xylulose 5-phosphate + L-Tyrosine → 4-Hydroxy-benzyl alcohol + 4-Methyl-5-(2-phosphoethyl)-thiazole + L-Alanine + AMP + CO2 + H+ + H2O + Diphosphate  (cytosol)
   Genes: (thiG and thiH) and (thiS) and (thiI) and (thiF) and (iscS)

47. thiamine-phosphate diphosphorylase, EC 2.5.1.3
   2-Methyl-4-amino-5-hydroxymethylpyrimidine diphosphate + 4-Methyl-5-(2-phosphoethyl)-thiazole + H+ → Diphosphate + Thiamin monophosphate  (cytosol)
   Genes: thiE

48. thiamine-phosphate kinase, EC 2.7.4.16
   ATP + Thiamin monophosphate → ADP + Thiamine diphosphate  (cytosol)
   Genes: thiL

49. _2-oxoglutarate decarboxylase, EC 4.1.1.71
   2-Oxoglutarate + H+ + Thiamine diphosphate → CO2 + Succinate semialdehyde-thiamin diphosphate anion  (cytosol)
   Genes: menD

50. _2-succinyl-6-hydroxy-2,4-cyclohexadiene 1-carboxylate synthase
   Isochorismate + Succinate semialdehyde-thiamin diphosphate anion → 2-Succinyl-6-hydroxy-2,4-cyclohexadiene-1-carboxylate + Pyruvate + Thiamine diphosphate  (cytosol)
   Genes: menD

51. O-succinylbenzoate-CoA synthase, EC 4.2.1.113
   2-Succinyl-6-hydroxy-2,4-cyclohexadiene-1-carboxylate → H2O + o-Succinylbenzoate  (cytosol)
   Genes: menC

52. o-succinylbenzoate-CoA ligase, EC 6.2.1.26
   ATP + CoA + o-Succinylbenzoate → AMP + Diphosphate + O-Succinylbenzoyl-CoA  (cytosol)
   Genes: menE

53. naphthoate synthase, EC 4.1.3.36
   O-Succinylbenzoyl-CoA → CoA + 1,4-Dihydroxy-2-naphthoate  (cytosol)
   Genes: menB

54. thiamin pyrophosphatase, EC 3.6.1.15
   H2O + Thiamine diphosphate → H+ + Phosphate + Thiamin monophosphate  (cytosol)
   Genes: nudJ

55. _8-amino-7-oxononanoate synthase, EC 2.3.1.47
   L-Alanine + H+ + Pimeloyl-CoA ⇌ 8-Amino-7-oxononanoate + CO2 + CoA  (cytosol)
   Genes: bioF

56. adenosylmethionine-8-amino-7-oxononanoate transaminase, EC 2.6.1.62
   8-Amino-7-oxononanoate + S-Adenosyl-L-methionine ⇌ S-Adenosyl-4-methylthio-2-oxobutanoate + 7,8-Diaminononanoate  (cytosol)
   Genes: bioA

57. dethiobiotin synthase, EC 6.3.3.3
   ATP + CO2 + 7,8-Diaminononanoate → ADP + Dethiobiotin + 3 H+ + Phosphate  (cytosol)
   Genes: bioD

58. Biotin synthase, EC 2.8.1.6
   S-Adenosyl-L-methionine + Dethiobiotin + Sulfur → Biotin + 5'-Deoxyadenosine + H+ + L-Methionine  (cytosol)
   Genes: bioB

59. _5'-deoxyadenosine nuclosidase
   5'-Deoxyadenosine + H2O → 5'-deoxyribose + Adenine  (cytosol)
   Genes: mtn
   Evidence: PMID 15911379

60. gamma-glutamylcysteine synthetase, EC 6.3.2.2
   ATP + L-Cysteine + L-Glutamate → ADP + gamma-L-Glutamyl-L-cysteine + H+ + Phosphate  (cytosol)
   Genes: gshA

61. glutathione synthetase, EC 6.3.2.3
   ATP + gamma-L-Glutamyl-L-cysteine + Glycine → ADP + Reduced glutathione + H+ + Phosphate  (cytosol)
   Genes: gshB

62. formaldehyde glutathione ligase (spontaneous), EC 4.4.1.22
   Formaldehyde + Reduced glutathione ⇌ hydroxymethylglutathione  (cytosol)
   Genes: none (spontaneous)

63. formaldehyde dehydrogenase, EC 1.1.1, 1.1.1.284
   hydroxymethylglutathione + NAD+ ⇌ S-Formylglutathione + H+ + NADH  (cytosol)
   Genes: frmA

64. S-Formylglutathione hydralase, EC 3.1.2.12
   S-Formylglutathione + H2O → Formate + Reduced glutathione + H+  (cytosol)
   Genes: (yeiG) or (frmB)

65. glutathione oxidoreductase, EC 1.8.1.7
   Oxidized glutathione + H+ + NADPH ⇌ 2 Reduced glutathione + NADP+  (cytosol)
   Genes: gor

66. Glutamyl-tRNA synthetase, EC 6.1.1.17
   ATP + L-Glutamate + tRNA (Glu) → AMP + L-Glutamyl-tRNA(Glu) + Diphosphate  (cytosol)
   Genes: gltX

67. glutamyl-tRNA reductase, EC 1.2.1.70
   L-Glutamyl-tRNA(Glu) + H+ + NADPH → L-Glutamate 1-semialdehyde + NADP+ + tRNA (Glu)  (cytosol)
   Genes: hemA

68. glutamate-1-semialdehyde aminotransferase, EC 5.4.3.8
   L-Glutamate 1-semialdehyde ⇌ 5-Amino-4-oxopentanoate  (cytosol)
   Genes: hemL

69. porphobilinogen synthase, EC 4.2.1.24
   2 5-Amino-4-oxopentanoate → H+ + 2 H2O + Porphobilinogen  (cytosol)
   Genes: hemB

70. hydroxymethylbilane synthase, EC 4.3.1.8
   H2O + 4 Porphobilinogen → Hydroxymethylbilane + 4 Ammonium  (cytosol)
   Genes: hemC

71. uroporphyrinogen-III synthase, EC 4.2.1.75
   Hydroxymethylbilane → H2O + Uroporphyrinogen III  (cytosol)
   Genes: hemD

72. uroporphyrinogen methyltransferase, EC 2.1.1.107
   2 S-Adenosyl-L-methionine + Uroporphyrinogen III → 2 S-Adenosyl-L-homocysteine + dihydrosirohydrochlorin + H+  (cytosol)
   Genes: (hemX) or (cysG)

73. sirohydrochlorin dehydrogenase (NAD), EC 1.3.1.76
   dihydrosirohydrochlorin + NAD+ → H+ + NADH + sirohydrochlorin  (cytosol)
   Genes: cysG

74. sirohydrochlorin ferrochelatase, EC 4.99.1.4
   Fe2+ + sirohydrochlorin → 3 H+ + Siroheme  (cytosol)
   Genes: cysG

75. uroporphyrinogen decarboxylase (uroporphyrinogen III), EC 4.1.1.37
   4 H+ + Uroporphyrinogen III → 4 CO2 + Coproporphyrinogen III  (cytosol)
   Genes: hemE

76. coproporphyrinogen oxidase (O2 required), EC 1.3.3.3
   Coproporphyrinogen III + 2 H+ + O2 → 2 CO2 + 2 H2O + Protoporphyrinogen IX  (cytosol)
   Genes: hemF

77. protoporphyrinogen oxidase (aerobic), EC 1.3.3.4
   1.5 O2 + Protoporphyrinogen IX → 3 H2O + Protoporphyrin  (cytosol)
   Genes: hemG

78. Ferrochelatase, EC 4.99.1.1
   Fe2+ + Protoporphyrin → 2 H+ + Protoheme  (cytosol)
   Genes: hemH

79. protoporphyrinogen oxidase (anaerobic), EC 1.3.3.4
   3 Fumarate + Protoporphyrinogen IX → Protoporphyrin + 3 Succinate  (cytosol)
   Genes: hemG

80. Oxygen Independent coproporphyrinogen-III oxidase, EC 1.3.98.3, 1.3.99.22
   2 S-Adenosyl-L-methionine + Coproporphyrinogen III → 2 CO2 + 2 5'-Deoxyadenosine + 2 L-Methionine + Protoporphyrinogen IX  (cytosol)
   Genes: hemN

81. O-Phospho-4-hydroxy-L-threonine:2-oxoglutarate aminotransferase, EC 2.6.1.52
   L-Glutamate + 2-Oxo-3-hydroxy-4-phosphobutanoate ⇌ 2-Oxoglutarate + O-Phospho-4-hydroxy-L-threonine  (cytosol)
   Genes: serC

82. _4-Hydroxy-L-threonine synthase, EC 4.2.3, 4.2.3.1
   H2O + O-Phospho-4-hydroxy-L-threonine → 4-Hydroxy-L-threonine + Phosphate  (cytosol)
   Genes: thrC

83. _4-amino-2-methyl-5-phosphomethylpyrimidine synthetase
   5-amino-1-(5-phospho-D-ribosyl)imidazole + H2O + NAD+ → 4-Amino-2-methyl-5-phosphomethylpyrimidine + 2 Formate + 3 H+ + NADH  (cytosol)
   Genes: thiC

84. phosphomethylpyrimidine kinase, EC 2.7.4.7
   4-Amino-2-methyl-5-phosphomethylpyrimidine + ATP → 2-Methyl-4-amino-5-hydroxymethylpyrimidine diphosphate + ADP  (cytosol)
   Genes: thiD

85. _2-Methyl-4-amino-5-hydroxymethylpyrimidine diphosphatase
   2-Methyl-4-amino-5-hydroxymethylpyrimidine diphosphate + H2O → 4-Amino-2-methyl-5-phosphomethylpyrimidine + H+ + Phosphate  (cytosol)
   Genes: (cof) or (nudJ)
   Evidence: PMID 15292217

86. aspartate 1-decarboxylase, EC 4.1.1.11
   L-Aspartate + H+ → beta-Alanine + CO2  (cytosol)
   Genes: panD

87. pantothenate synthase, EC 6.3.2.1
   beta-Alanine + ATP + (R)-Pantoate → AMP + H+ + (R)-Pantothenate + Diphosphate  (cytosol)
   Genes: panC

88. pantothenate kinase, EC 2.7.1.33
   ATP + (R)-Pantothenate → D-4'-Phosphopantothenate + ADP + H+  (cytosol)
   Genes: coaA

89. phosphopantothenate-cysteine ligase, EC 6.3.2.5
   D-4'-Phosphopantothenate + CTP + L-Cysteine → N-((R)-4-Phosphopantothenoyl)-L-cysteine + CMP + H+ + Diphosphate  (cytosol)
   Genes: dfp

90. phosphopantothenoylcysteine decarboxylase, EC 4.1.1.36
   N-((R)-4-Phosphopantothenoyl)-L-cysteine + H+ → CO2 + Pantetheine 4'-phosphate  (cytosol)
   Genes: dfp

91. pantetheine-phosphate adenylyltransferase, EC 2.7.7.3
   ATP + H+ + Pantetheine 4'-phosphate → Dephospho-CoA + Diphosphate  (cytosol)
   Genes: coaD

92. dephospho-CoA kinase, EC 2.7.1.24
   ATP + Dephospho-CoA → ADP + CoA + H+  (cytosol)
   Genes: coaE

93. triphosphoribosyl-dephospho-CoA synthase, EC 2.4.2.52
   ATP + Dephospho-CoA → 2'-(5''-triphosphoribosyl)-3'-dephospho-CoA + Adenine  (cytosol)
   Genes: citG

94. L-aspartate oxidase
   L-Aspartate + Ubiquinone-8 → H+ + Iminoaspartate + Ubiquinol-8  (cytosol)
   Genes: nadB

95. quinolinate synthase, EC 2.5.1.72
   Dihydroxyacetone phosphate + Iminoaspartate → 2 H2O + Phosphate + Quinolinate  (cytosol)
   Genes: nadA

96. nicotinate-nucleotide diphosphorylase (carboxylating), EC 2.4.2.19
   2 H+ + 5-Phospho-alpha-D-ribose 1-diphosphate + Quinolinate → CO2 + Nicotinate D-ribonucleotide + Diphosphate  (cytosol)
   Genes: nadC

97. Nicotinate-nucleotide dimethylbenzimidazole phosphoribosyltransferase, EC 2.4.2.21
   5,6-Dimethylbenzimidazole + Nicotinate D-ribonucleotide → N1-(5-Phospho-alpha-D-ribosyl)-5,6-dimethylbenzimidazole + H+ + Nicotinate  (cytosol)
   Genes: cobT

98. alpha-ribazole 5-phosphate phosphatase, EC 3.1.3.73
   N1-(5-Phospho-alpha-D-ribosyl)-5,6-dimethylbenzimidazole + H2O → Phosphate + N1-(alpha-D-ribosyl)-5,6-dimethylbenzimidazole  (cytosol)
   Genes: cobC

99. Adenosylcobalamin 5'-phosphate synthase, EC 2.7.8.26
   Adenosine-GDP-cobinamide + N1-(alpha-D-ribosyl)-5,6-dimethylbenzimidazole → Adenosylcobalamin + GMP + H+  (cytosol)
   Genes: cobS

100. cob(I)alamin adenosyltransferase, EC 2.5.1.17
   ATP + Cob(I)alamin + H+ ⇌ Adenosylcobalamin + Inorganic triphosphate  (cytosol)
   Genes: btuR

101. Cobinamide adenyltransferase, EC 2.5.1.17
   ATP + Cobinamide + H+ ⇌ Adenosyl cobinamide + Inorganic triphosphate  (cytosol)
   Genes: btuR

102. Adenosyl cobinamide kinase, EC 2.7.1.156
   Adenosyl cobinamide + ATP → Adenosyl cobinamide phosphate + ADP + H+  (cytosol)
   Genes: cobU

103. Adenosyl cobinamide phosphate guanyltransferase, EC 2.7.7.62
   Adenosyl cobinamide phosphate + GTP + H+ → Adenosine-GDP-cobinamide + Diphosphate  (cytosol)
   Genes: cobU

104. nicotinic acid mononucleotide pyrophosphorylase, EC 2.4.2.11
   ATP + H2O + Nicotinate + 5-Phospho-alpha-D-ribose 1-diphosphate → ADP + Nicotinate D-ribonucleotide + Phosphate + Diphosphate  (cytosol)
   Genes: pncB

105. L-aspartate oxidase
   L-Aspartate + Menaquinone 8 → H+ + Iminoaspartate + Menaquinol 8  (cytosol)
   Genes: nadB

106. L-aspartate oxidase, EC 1.5.99
   L-Aspartate + Fumarate → H+ + Iminoaspartate + Succinate  (cytosol)
   Genes: nadB

107. L-aspartate oxidase, EC 1.4.3.16
   L-Aspartate + O2 → H+ + Hydrogen peroxide + Iminoaspartate  (cytosol)
   Genes: nadB

108. Biotin sulfoxide reductase
   d-biotin d-sulfoxide + H+ + NADH → Biotin + H2O + NAD+  (cytosol)
   Genes: bisC

109. Biotin sulfoxide reductase, EC 1.-.-.-
   d-biotin d-sulfoxide + H+ + NADPH → Biotin + H2O + NADP+  (cytosol)
   Genes: bisC

110. Chorismate pyruvate lyase, EC 4.1.3.40
   chorismate → 4-Hydroxybenzoate + Pyruvate  (cytosol)
   Genes: ubiC

111. _3,4-Dihydroxy-2-butanone-4-phosphate synthase, EC 4.1.99.12
   D-Ribulose 5-phosphate → 3,4-dihydroxy-2-butanone 4-phosphate + Formate + H+  (cytosol)
   Genes: ribB

112. riboflavin synthase, EC 2.5.1.9
   4-(1-D-Ribitylamino)-5-aminouracil + 3,4-dihydroxy-2-butanone 4-phosphate → 6,7-Dimethyl-8-(1-D-ribityl)lumazine + 2 H2O + Phosphate  (cytosol)
   Genes: ribC

113. riboflavin synthase, EC 2.5.1.9
   2 6,7-Dimethyl-8-(1-D-ribityl)lumazine → 4-(1-D-Ribitylamino)-5-aminouracil + Riboflavin  (cytosol)
   Genes: ribE

114. flavin reductase, EC 1.5.1.30
   H+ + NADPH + Riboflavin → NADP+ + Reduced riboflavin  (cytosol)
   Genes: (fre) or (cysJ and cysI)

115. flavin reductase (NAD), EC 1.5.1.30
   H+ + NADH + Riboflavin → NAD+ + Reduced riboflavin  (cytosol)
   Genes: fre

116. riboflavin kinase, EC 2.7.1.26
   ATP + Riboflavin → ADP + FMN + H+  (cytosol)
   Genes: ribF

117. FMN adenylyltransferase, EC 2.7.7.2
   ATP + FMN + H+ → FAD + Diphosphate  (cytosol)
   Genes: ribF

118. FMN reductase, EC 1.5.1.-, 1.5.1.36, 1.5.1.39
   FMN + H+ + NADH → Reduced FMN + NAD+  (cytosol)
   Genes: (fre) or (ssuE)

119. FMN reductase, EC 1.5.1.-, 1.5.1.38, 1.5.1.39
   FMN + H+ + NADPH → Reduced FMN + NADP+  (cytosol)
   Genes: (fre) or (cysJ and cysI) or (ssuE)

120. _2,3-dihydroxybenzoylserine hydrolase
   2,3-dihydroxybenzoylserine + H2O → 2,3-Dihydroxybenzoate + L-Serine  (cytosol)

121. _2,3-dihydro-2,3-dihydroxybenzoate dehydrogenase, EC 1.3.1.28
   2,3-Dihydro-2,3-dihydroxybenzoate + NAD+ ⇌ 2,3-Dihydroxybenzoate + H+ + NADH  (cytosol)
   Genes: entA

122. _2,3-dihydroxybenzoate adenylate synthase, EC 2.7.7.58
   2,3-Dihydroxybenzoate + ATP + H+ → (2,3-Dihydroxybenzoyl)adenylate + Diphosphate  (cytosol)
   Genes: entE

123. enterochelin synthase
   3 (2,3-Dihydroxybenzoyl)adenylate + 3 L-seryl-AMP → 6 AMP + Enterochelin + 9 H+  (cytosol)
   Genes: entD

124. (L-seryl)adenylate synthase
   ATP + H+ + L-Serine ⇌ Diphosphate + L-seryl-AMP  (cytosol)
   Genes: entF

125. _1-Deoxy-D-xylulose kinase, EC 2.7.1
   ATP + 1-deoxy-D-xylulose → ADP + 1-deoxy-D-xylulose 5-phosphate + H+  (cytosol)
   Genes: xylB

126. Erythrose 4-phosphate dehydrogenase, EC 1.2.1.72
   D-Erythrose 4-phosphate + H2O + NAD+ ⇌ 4-Phospho-D-erythronate + 2 H+ + NADH  (cytosol)
   Genes: epd

127. Erythronate 4-phosphate (4per) dehydrogenase, EC 1.1.1.290
   4-Phospho-D-erythronate + NAD+ ⇌ H+ + NADH + 2-Oxo-3-hydroxy-4-phosphobutanoate  (cytosol)
   Genes: pdxB

128. FAD reductase, EC 1.5.1.36, 1.5.1.37, 1.5.1.45
   FAD + H+ + NADH → FADH2 + NAD+  (cytosol)
   Genes: fre

129. FAD reductase, EC 1.5.1.30, 1.5.1.45
   FAD + H+ + NADPH → FADH2 + NADP+  (cytosol)
   Genes: cysJ and cysI

130. Fe(III) reduction
   FADH2 + 2 Fe3+ → FAD + 2 Fe2+ + 2 H+  (cytosol)
   Genes: fre

131. GDP diphosphokinase, EC 2.7.6.5
   ATP + GDP → AMP + H+ + Guanosine 3',5'-bis(diphosphate)  (cytosol)
   Genes: (relA) or (spoT)

132. guanosine-3',5'-bis(diphosphate) 3'-diphosphatase, EC 3.1.7.2
   H2O + Guanosine 3',5'-bis(diphosphate) → GDP + Diphosphate  (cytosol)
   Genes: spoT

133. glutathione hydralase (periplasmic), EC 3.4.19, 3.4.19.13
   Reduced glutathione + H2O → Cys-Gly + L-Glutamate  (periplasm)
   Genes: ggt

134. GTP cyclohydrolase I, EC 3.5.4.16
   GTP + H2O → 2-Amino-4-hydroxy-6-(erythro-1,2,3-trihydroxypropyl)dihydropteridine triphosphate + Formate + H+  (cytosol)
   Genes: folE

135. dihydroneopterin triphosphate 2'-epimerase, EC 5.1.99.
   2-Amino-4-hydroxy-6-(erythro-1,2,3-trihydroxypropyl)dihydropteridine triphosphate ⇌ dihydromonapterin-triphosphate  (cytosol)
   Genes: folX

136. Dihydroneopterin triphosphate pyrophosphatase, EC 3.6.1.67
   2-Amino-4-hydroxy-6-(erythro-1,2,3-trihydroxypropyl)dihydropteridine triphosphate + H2O → Dihydroneopterin monophosphate + H+ + Diphosphate  (cytosol)
   Genes: (mutT) or (nudB)

137. Dihydroneopterin monophosphate dephosphorylase, EC 3.6.1, 3.6.1.-
   Dihydroneopterin monophosphate + H2O → Dihydroneopterin + Phosphate  (cytosol)

138. dihydroneopterin aldolase
   Dihydroneopterin → 6-hydroxymethyl dihydropterin + Glycolaldehyde  (cytosol)
   Genes: folB

139. _6-hydroxymethyl-dihydropterin pyrophosphokinase, EC 2.7.6.3
   6-hydroxymethyl dihydropterin + ATP → 6-hydroxymethyl-dihydropterin pyrophosphate + AMP + H+  (cytosol)
   Genes: folK

140. GTP cyclohydrolase II (25drapp), EC 3.5.4.25
   GTP + 3 H2O → 2,5-Diamino-6-(ribosylamino)-4-(3H)-pyrimidinone 5'-phosphate + Formate + 2 H+ + Diphosphate  (cytosol)
   Genes: ribA

141. diaminohydroxyphosphoribosylaminopryrimidine deaminase (25drapp), EC 3.5.4.26
   2,5-Diamino-6-(ribosylamino)-4-(3H)-pyrimidinone 5'-phosphate + H+ + H2O → 5-Amino-6-(5'-phosphoribosylamino)uracil + Ammonium  (cytosol)
   Genes: ribD

142. _5-amino-6-(5-phosphoribosylamino)uracil reductase, EC 1.1.1.193
   5-Amino-6-(5'-phosphoribosylamino)uracil + H+ + NADPH → 5-Amino-6-(5'-phosphoribitylamino)uracil + NADP+  (cytosol)
   Genes: ribD

143. pyrimidine phosphatase, EC 3.1.3.-, 3.1.3.104
   5-Amino-6-(5'-phosphoribitylamino)uracil + H2O → 4-(1-D-Ribitylamino)-5-aminouracil + Phosphate  (cytosol)

144. GTP diphosphokinase, EC 2.7.6.5
   ATP + GTP → AMP + Guanosine 3'-diphosphate 5'-triphosphate + H+  (cytosol)
   Genes: relA

145. guanosine-5'-triphosphate,3'-diphosphate diphosphatase, EC 3.6.1.40
   Guanosine 3'-diphosphate 5'-triphosphate + H2O → H+ + Phosphate + Guanosine 3',5'-bis(diphosphate)  (cytosol)
   Genes: gpp

146. hydroxyethylthiazole kinase, EC 2.7.1.50
   4-Methyl-5-(2-hydroxyethyl)-thiazole + ATP → 4-Methyl-5-(2-phosphoethyl)-thiazole + ADP + H+  (cytosol)
   Genes: thiM

147. hydroxymethylpyrimidine kinase (ATP), EC 2.7.1.49
   4-Amino-5-hydroxymethyl-2-methylpyrimidine + ATP → 4-Amino-2-methyl-5-phosphomethylpyrimidine + ADP + H+  (cytosol)
   Genes: (thiD) or (pdxK)

148. isochorismate synthase, EC 5.4.99.6
   chorismate ⇌ Isochorismate  (cytosol)
   Genes: menF

149. isochorismatase, EC 3.3.2.1
   H2O + Isochorismate → 2,3-Dihydro-2,3-dihydroxybenzoate + Pyruvate  (cytosol)
   Genes: entB

150. Isochorismate Synthase
   chorismate → Isochorismate  (cytosol)
   Genes: entC

151. _3-methyl-2-oxobutanoate hydroxymethyltransferase, EC 2.1.2.11
   3-Methyl-2-oxobutanoate + H2O + 5,10-Methylenetetrahydrofolate → 2-Dehydropantoate + 5,6,7,8-Tetrahydrofolate  (cytosol)
   Genes: panB

152. _2-dehydropantoate 2-reductase, EC 1.1.1.169
   2-Dehydropantoate + H+ + NADPH → NADP+ + (R)-Pantoate  (cytosol)
   Genes: (panE) or (ilvC)

153. NAD diphosphatase, EC 3.6.1.22
   H2O + NAD+ → AMP + 2 H+ + NMN  (cytosol)
   Genes: (nudC) or (ligA)

154. nicotinamide-nucleotide adenylyltransferase, EC 2.7.7.1
   ATP + H+ + NMN → NAD+ + Diphosphate  (cytosol)
   Genes: (nadR) or (nadD)

155. nicotinamide-nucleotide amidase, EC 3.5.1.42
   H2O + NMN → Ammonium + Nicotinate D-ribonucleotide  (cytosol)

156. NMN nucleosidase, EC 3.2.2.14
   H2O + NMN → H+ + Nicotinamide + alpha-D-Ribose 5-phosphate  (cytosol)

157. nicotinamidase, EC 3.5.1.19
   H2O + Nicotinamide → Nicotinate + Ammonium  (cytosol)
   Genes: pncA

158. NAD kinase, EC 2.7.1.23
   ATP + NAD+ → ADP + H+ + NADP+  (cytosol)
   Genes: nadK

159. NAD nucleosidase, EC 3.2.2.5
   H2O + NAD+ → ADPribose + H+ + Nicotinamide  (cytosol)

160. NADP phosphatase, EC 3.1.3.-, 3.1.3.1, 3.1.3.2
   H2O + NADP+ → NAD+ + Phosphate  (cytosol)

161. NAD synthase (nh3), EC 6.3.1.5
   ATP + Deamino-NAD+ + Ammonium → AMP + H+ + NAD+ + Diphosphate  (cytosol)
   Genes: nadE

162. thiamine kinase, EC 2.7.1.89
   ATP + Thiamin → ADP + H+ + Thiamin monophosphate  (cytosol)
   Genes: thiK

Genes: cof, nudJ, thrC, mtn, cobU, acpS, acpT, pabC, pabA, pabB, cobS, glyA, ltaE, bioA, ubiE, thiC, bioF, ribD, panD, nadB, bisC, bioB, btuR, ispE, ubiC, hemF, hemN, ribB, bioD, entA, entE, folA, folM, folC, menA, folB, folP, folX, ispA, ispH, ubiG, mutT, nudB, coaE, panE, ilvC, dxr, dxs, xylB, epd, entD, fre, cysJ, cysI, frmA, hemH, ribF, ssuE, hemL, relA, spoT, gshA, hemA, gltX, gor, ggt, gshB, folE, ribA, gpp, ubiA, cyoE, thiM, hemC, thiD, pdxK, folK, menF, entC, entB, idi, ispG, ispF, ispD, panB, nudC, ligA, nadK, nadE, pncB, nadR, nadD, pncA, cobT, nadC, menB, ispB, serC, ubiF, ubiH, ubiD, ubiX, ubiB, menD, panC, pdxH, pdxJ, pdxA, pdxB, coaA, hemB, dfp, hemG, coaD, pdxY, nadA, ribC, ribE, cobC, entF, yeiG, frmB, cysG, menE, menC, thiG, thiH, thiS, thiI, thiF, iscS, thiK, thiL, thiE, citG, ispU, hemX, hemD, hemE